(lab-lplawcfs1)-(Lactobacillus_plantarum_WCFS1).seqplus (SystemsBioinformatics/metadraft): Alternate Carbon Metabolism
Organism: Lactiplantibacillus plantarum WCFS1
32 reactions and 123 genes.
The model file names no subsystems; reactions are grouped by the subsystem or pathway that their identifiers have in BiGG, VMH, KEGG or MetaCyc, so a group may be only a fragment of its pathway.

1. N Acetylneuraminate lyase, EC 4.1.3.3
   N Acetylneuraminate -> Pyruvate + N Acetyl D mannosamine  (cytosol)
   Genes: lp_3568PROTEIN_ASSOCIATION: NanASUBSYSTEM: S_Alternate_Carbon_MetabolismPROTEIN_CLASS: 4.1.3.3

2. N acetyl D mannosamine kinase, EC 2.7.1.60
   N Acetyl D mannosamine + ATP -> ADP + H + N Acetyl D mannosamine 6 phosphate  (cytosol)
   Genes: lp_3567PROTEIN_ASSOCIATION: Lp_3567SUBSYSTEM: S_PROTEIN_CLASS: 2.7.1.60

3. sorbitol 6 phosphate dehydrogenase, EC 1.1.1.140
   D Sorbitol 6 phosphate + NAD+ <-> H + D Fructose 6 phosphate + Nicotinamide adenine dinucleotide reduced  (cytosol)
   Genes: (lp_3623 or lp_3657)PROTEIN_ASSOCIATION: (SrlD1) or (SrlD2)SUBSYSTEM: S_PROTEIN_CLASS: 1.1.1.140

4. mannose 6 phosphate isomerase, EC 5.3.1.8
   D Mannose 6 phosphate <-> D Fructose 6 phosphate  (cytosol)
   Genes: lp_2384PROTEIN_ASSOCIATION: PmiSUBSYSTEM: S_PROTEIN_CLASS: 5.3.1.8

5. mannitol 1 phosphate 5 dehydrogenase, EC 1.1.1.17
   D Mannitol 1 phosphate + NAD+ <-> H + D Fructose 6 phosphate + Nicotinamide adenine dinucleotide reduced  (cytosol)
   Genes: lp_0233PROTEIN_ASSOCIATION: MtlDSUBSYSTEM: S_Alternate_Carbon_MetabolismPROTEIN_CLASS: 1.1.1.17

6. beta fructofuranosidase, EC 3.2.1.26
   H2O + Sucrose 6 phosphate -> D Glucose 6 phosphate + D Fructose  (cytosol)
   Genes: lp_0187PROTEIN_ASSOCIATION: SacASUBSYSTEM: S_PROTEIN_CLASS: 3.2.1.26

7. phosphoglucomutase, EC 5.4.2.2, 5.4.2.5, 5.4.2.8
   D Glucose 1 phosphate <-> D Glucose 6 phosphate  (cytosol)
   Genes: lp_0764PROTEIN_ASSOCIATION: PgmSUBSYSTEM: S_PROTEIN_CLASS: 5.4.2.2

8. L ribulose phosphate 4 epimerase, EC 5.1.3.4
   L Ribulose 5 phosphate <-> D Xylulose 5 phosphate  (cytosol)
   Genes: lp_3555PROTEIN_ASSOCIATION: AraDSUBSYSTEM: S_PROTEIN_CLASS: 5.1.3.4

9. gluconokinase, EC 2.7.1.12
   D Gluconate + ATP -> ADP + H + 6 Phospho D gluconate  (cytosol)
   Genes: lp_1250PROTEIN_ASSOCIATION: GntKSUBSYSTEM: S_PROTEIN_CLASS: 2.7.1.12

10. L arabinose isomerase, EC 5.3.1.4, 5.3.1.5
   L Arabinose <-> L Ribulose  (cytosol)
   Genes: lp_3554PROTEIN_ASSOCIATION: AraASUBSYSTEM: S_PROTEIN_CLASS: 5.3.1.4

11. 2 dehydro 3 deoxygluconokinase, EC 2.7.1.178, 2.7.1.45
   2 Dehydro 3 deoxy D gluconate + ATP -> ADP + H + 2 Dehydro 3 deoxy D gluconate 6 phosphate  (cytosol)
   Genes: lp_0253PROTEIN_ASSOCIATION: KdgKSUBSYSTEM: S_PROTEIN_CLASS: 2.7.1.45

12. L tartrate dehydratase, EC 4.2.1.32
   L tartarate -> H2O + Oxaloacetate  (cytosol)
   Genes: (lp_1089 and lp_1090)PROTEIN_ASSOCIATION: TtdABSUBSYSTEM: S_Alternate_Carbon_MetabolismPROTEIN_CLASS: 4.2.1.32

13. trehalose 6 phosphate hydrolase, EC 3.2.1.122, 3.2.1.93
   H2O + alpha alpha Trehalose 6 phosphate -> D Glucose 6 phosphate + D Glucose  (cytosol)
   Genes: lp_0263PROTEIN_ASSOCIATION: TreASUBSYSTEM: S_PROTEIN_CLASS: 3.2.1.93

14. a galactosidase melibiose, EC 3.2.1.22
   H2O + Melibiose -> D Galactose + D Glucose  (cytosol)
   Genes: lp_3485PROTEIN_ASSOCIATION: MelASUBSYSTEM: S_PROTEIN_CLASS: 3.2.1.22

15. lactase, EC 3.2.1.108, 3.2.1.23
   H2O + Lactose -> D Galactose + D Glucose  (cytosol)
   Genes: (lp_3483 and lp_3484)PROTEIN_ASSOCIATION: LacLMSUBSYSTEM: S_Alternate_Carbon_MetabolismPROTEIN_CLASS: 3.2.1.108

16. ribokinase, EC 2.7.1.15
   D Ribose + ATP -> alpha D Ribose 5 phosphate + H + ADP  (cytosol)
   Genes: (lp_3660 or lp_0500 or lp_2251)PROTEIN_ASSOCIATION: (RbsK3) or (RbsK1) or (RbsK2)SUBSYSTEM: S_Alternate_Carbon_MetabolismPROTEIN_CLASS: 2.7.1.15

17. phosphoglycolate phosphatase, EC 3.1.3.18
   H2O + 2 Phosphoglycolate -> Glycolate + Phosphate  (cytosol)
   Genes: (lp_3544 or lp_1932 or lp_0872)PROTEIN_ASSOCIATION: (Gph3) or (Gph2) or (Gph1)SUBSYSTEM: S_Alternate_Carbon_MetabolismPROTEIN_CLASS: 3.1.3.18

18. phosphomannomutase, EC 5.4.2.8
   D Mannose 1 phosphate <-> D Mannose 6 phosphate  (cytosol)
   Genes: lp_0764PROTEIN_ASSOCIATION: PgmSUBSYSTEM: S_PROTEIN_CLASS: 5.4.2.8

19. Deoxyribokinase, EC 2.7.1.15
   Deoxyribose + ATP -> 2 Deoxy D ribose 5 phosphate + H + ADP  (cytosol)
   Genes: (lp_0500 or lp_2251 or lp_3660)PROTEIN_ASSOCIATION: (RbsK1) or (RbsK2) or (RbsK3)SUBSYSTEM: S_PROTEIN_CLASS: 2.7.1.15

20. deoxyribose phosphate aldolase, EC 4.1.2.4
   2 Deoxy D ribose 5 phosphate -> Acetaldehyde + Glyceraldehyde 3 phosphate  (cytosol)
   Genes: lp_0497PROTEIN_ASSOCIATION: DeoCSUBSYSTEM: S_Alternate_Carbon_MetabolismPROTEIN_CLASS: 4.1.2.4

21. aldehyde dehydrogenase acetaldehyde NAD, EC 1.2.1.3, 1.2.1.5
   H2O + NAD+ + Acetaldehyde -> Acetate + 2 H + Nicotinamide adenine dinucleotide reduced  (cytosol)
   Genes: lp_0047PROTEIN_ASSOCIATION: AldHSUBSYSTEM: S_PROTEIN_CLASS: 1.2.1.3

22. phosphopentomutase deoxyribose, EC 5.4.2.7
   2 Deoxy D ribose 1 phosphate <-> 2 Deoxy D ribose 5 phosphate  (cytosol)
   Genes: PROTEIN_ASSOCIATION: SUBSYSTEM: S_Nucleotide_MetabolismPROTEIN_CLASS: 5.4.2.7

23. alcohol dehydrogenase glycerol, EC 1.1.1.21, 1.1.1.72
   H + Nicotinamide adenine dinucleotide reduced + D Glyceraldehyde <-> Glycerol + NAD+  (cytosol)
   Genes: (lp_2873 or lp_1665)PROTEIN_ASSOCIATION: (Adh2) or (Adh1)SUBSYSTEM: S_PROTEIN_CLASS: 1.1.1.1

24. glycerol kinase, EC 2.7.1.30
   Glycerol + ATP -> sn Glycerol 3 phosphate + H + ADP  (cytosol)
   Genes: (lp_0834 or lp_0370)PROTEIN_ASSOCIATION: (GlpK2) or (GlpK1)SUBSYSTEM: S_PROTEIN_CLASS: 2.7.1.30

25. UDPglucose 4 epimerase, EC 5.1.3.2
   UDPglucose <-> UDPgalactose  (cytosol)
   Genes: (lp_0709 or lp_1200 or lp_2105 or lp_3481)PROTEIN_ASSOCIATION: (GalE1) or (GalE2) or (GalE3) or (GalE4)SUBSYSTEM: S_Lipid__Cell_Wall_MetabolismPROTEIN_CLASS: 5.1.3.2

26. L rhamnose isomerase, EC 5.3.1.14
   L Rhamnose <-> L Rhamnulose  (cytosol)
   Genes: lp_3593PROTEIN_ASSOCIATION: RhaASUBSYSTEM: S_Alternate_Carbon_MetabolismPROTEIN_CLASS: 5.3.1.14

27. rhamnulokinase, EC 2.7.1.5
   L Rhamnulose + ATP -> ADP + H + L Rhamnulose 1 phosphate  (cytosol)
   Genes: lp_3595PROTEIN_ASSOCIATION: RhaBSUBSYSTEM: S_PROTEIN_CLASS: 2.7.1.5

28. Rhamnulose 1 phosphate aldolase, EC 4.1.2.19
   L Rhamnulose 1 phosphate <-> L Lactaldehyde + Dihydroxyacetone phosphate  (cytosol)
   Genes: lp_3592PROTEIN_ASSOCIATION: RhaDSUBSYSTEM: S_Alternate_Carbon_MetabolismPROTEIN_CLASS: 4.1.2.19

29. alkaline phosphatase, EC 3.1.3, 3.1.3.1, 3.1.3.2
   H2O + Dihydroxyacetone phosphate -> Phosphate + Dihydroxyacetone  (cytosol)
   Genes: PROTEIN_ASSOCIATION: SUBSYSTEM: S_PROTEIN_CLASS: 3.1.3.1

30. Dihydroxyacetone phosphotransferase, EC 2.7.1.121
   Phosphoenolpyruvate + Dihydroxyacetone -> Pyruvate + Dihydroxyacetone phosphate  (cytosol)
   Genes: (((lp_0166 and lp_0169) and lp_0170 and lp_1273 and lp_1274) or ((lp_0168 and lp_0169) and lp_0170 and lp_1273 and lp_1274))PROTEIN_ASSOCIATION: (Dak12A and Dak3 and Hpr and PtsI) or (Dak12B and Dak3 and Hpr and PtsI)SUBSYSTEM: S_Alternate_Carbon_MetabolismPROTEIN_CLASS:

31. N acetylglucosamine 6 phosphate deacetylase, EC 3.5.1.25
   H2O + N Acetyl D glucosamine 6 phosphate -> Acetate + D Glucosamine 6 phosphate  (cytosol)
   Genes: lp_0562PROTEIN_ASSOCIATION: NagASUBSYSTEM: S_PROTEIN_CLASS: 3.5.1.25

32. glucosamine 6 phosphate deaminase, EC 3.5.99.6
   H2O + D Glucosamine 6 phosphate -> D Fructose 6 phosphate + Ammonium  (cytosol)
   Genes: lp_0226PROTEIN_ASSOCIATION: GnpSUBSYSTEM: S_PROTEIN_CLASS: 3.5.99.6